Glycerophospholipid metabolism in Staphylococcus aureus M0547 (part 2 of 2)
Subsystem of AGORA2 Staphylococcus aureus M0547, a genome-scale metabolic model of Staphylococcus aureus M0547, version 2.01. It holds 160 reactions and 22 genes.

- CDP-1,2-diisotetradecanoylglycerol (12-methyl-tridecanoyl, iso-C14) + Glycerol 3-phosphate => CMP + H+ + Phosphatidylglycerophosphate (12-methyltridecanoyl, iso-C14) in the cytosol. isotetradecanoyl-CDPdiacylglycerolsn-glycerol-3-phosphate 3-phosphatidyltransferase (EC 2.7.8.5), encoded by U1U_RS14185. MetaNetX MNXR28718.
- Glycerol 3-phosphate + H+ + fa3coa,Iso-C15:0 CoA Isopentadecanoyl-CoA => 1-isopentadecanoyl-sn-glycerol 3-phosphate (13-methyl-tetradecanoyl, iso-C15) + CoA in the cytosol. isopentadecanoyl-glycerol-3-phosphate O-acyltransferase (EC 2.3.1.15), encoded by U1U_RS14535 and U1U_RS13910. MetaNetX MNXR28665.
- 1-isopentadecanoyl-sn-glycerol 3-phosphate (13-methyl-tetradecanoyl, iso-C15) + fa3coa,Iso-C15:0 CoA Isopentadecanoyl-CoA => CoA + H+ + 1,2-diisopentadecanoyl-sn-glycerol 3-phosphate (13-methyl-tetradecanoyl, iso-C15) in the cytosol. isopentadecanoyl-1-acylglycerol-3-phosphate O-acyltransferase (EC 2.3.1.51), encoded by U1U_RS16635. MetaNetX MNXR28674.
- CTP + H+ + 1,2-diisopentadecanoyl-sn-glycerol 3-phosphate (13-methyl-tetradecanoyl, iso-C15) => CDP-1,2-diisopentadecanoylglycerol (13-methyl-tetradecanoyl, iso-C15) + Diphosphate in the cytosol. isopentadecanoyl-phosphatidate cytidylyltransferase (EC 2.7.7.41), encoded by U1U_RS14075. MetaNetX MNXR80504.
- CDP-1,2-diisopentadecanoylglycerol (13-methyl-tetradecanoyl, iso-C15) + Glycerol 3-phosphate => CMP + H+ + Phosphatidylglycerophosphate (13-methyltetradecanoyl, iso-C15) in the cytosol. isopentadecanoyl-CDPdiacylglycerolsn-glycerol-3-phosphate 3-phosphatidyltransferase (EC 2.7.8.5), encoded by U1U_RS14185. MetaNetX MNXR28719.
- Glycerol 3-phosphate + H+ + fa6coa,Iso-C16:0 CoA Isohexadecanoyl-CoA => 1-isohexadecanoyl-sn-glycerol 3-phosphate (14-methyl-pentadecanoyl, iso-C16) + CoA in the cytosol. isohexadecanoyl-glycerol-3-phosphate O-acyltransferase (EC 2.3.1.15), encoded by U1U_RS14535 and U1U_RS13910. MetaNetX MNXR28667.
- 1-isohexadecanoyl-sn-glycerol 3-phosphate (14-methyl-pentadecanoyl, iso-C16) + fa6coa,Iso-C16:0 CoA Isohexadecanoyl-CoA => CoA + H+ + 1,2-diisohexadecanoyl-sn-glycerol 3-phosphate (14-methyl-pentadecanoyl, iso-C16) in the cytosol. isohexadecanoyl-1-acylglycerol-3-phosphate O-acyltransferase (EC 2.3.1.51), encoded by U1U_RS16635. MetaNetX MNXR28676.
- CTP + H+ + 1,2-diisohexadecanoyl-sn-glycerol 3-phosphate (14-methyl-pentadecanoyl, iso-C16) => CDP-1,2-diisohexadecanoylglycerol (14-methyl-pentadecanoyl, iso-C16) + Diphosphate in the cytosol. isohexadecanoyl-phosphatidate cytidylyltransferase (EC 2.7.7.41), encoded by U1U_RS14075. MetaNetX MNXR80506.
- CDP-1,2-diisohexadecanoylglycerol (14-methyl-pentadecanoyl, iso-C16) + Glycerol 3-phosphate => CMP + H+ + Phosphatidylglycerophosphate (14-methylpentadecanoyl, iso-C16) in the cytosol. isohexadecanoyl-CDPdiacylglycerolsn-glycerol-3-phosphate 3-phosphatidyltransferase (EC 2.7.8.5), encoded by U1U_RS14185. MetaNetX MNXR28721.
- Glycerol 3-phosphate + fa11coa, Iso-C17:0 CoA Isoheptadecanoyl-CoA => 1-isoheptadecanoyl-sn-glycerol 3-phosphate (15-methyl-hexadecanoyl, iso-C17) + CoA in the cytosol. isoheptadecanoyl-glycerol-3-phosphate O-acyltransferase (EC 2.3.1.15), encoded by U1U_RS13910 and U1U_RS14535. MetaNetX MNXR28662.
- 1-isoheptadecanoyl-sn-glycerol 3-phosphate (15-methyl-hexadecanoyl, iso-C17) + fa11coa, Iso-C17:0 CoA Isoheptadecanoyl-CoA => CoA + 1,2-diisoheptadecanoyl-sn-glycerol 3-phosphate (15-methyl-hexadecanoyl, iso-C17) in the cytosol. isoheptadecanoyl-1-acylglycerol-3-phosphate O-acyltransferase (EC 2.3.1.51), encoded by U1U_RS16635. MetaNetX MNXR28672.
- CTP + H+ + 1,2-diisoheptadecanoyl-sn-glycerol 3-phosphate (15-methyl-hexadecanoyl, iso-C17) => CDP-1,2-diisoheptadecanoylglycerol (15-methyl-hexadecanoyl, iso-C17) + Diphosphate in the cytosol. isoheptadecanoyl-phosphatidate cytidylyltransferase (EC 2.7.7.41), encoded by U1U_RS14075. MetaNetX MNXR80501.
- CDP-1,2-diisoheptadecanoylglycerol (15-methyl-hexadecanoyl, iso-C17) + Glycerol 3-phosphate => CMP + H+ + Phosphatidylglycerophosphate (15-methyl-hexadecanoyl, iso-C17) in the cytosol. isoheptadecanoyl-CDPdiacylglycerolsn-glycerol-3-phosphate 3-phosphatidyltransferase (EC 2.7.8.5), encoded by U1U_RS14185. MetaNetX MNXR28716.
- H2O + Phosphatidylglycerophosphate (15-methyl-hexadecanoyl, iso-C17) => Phosphatidylglycerol (15-methyl-hexadecanoyl, iso-C17) + phosphate in the cytosol. isoheptadecanoyl-Phosphatidylglycerophosphate phosphohydrolase (EC 3.1.3.27), no gene assigned. MetaNetX MNXR28722.
- CDP-1,2-diisoheptadecanoylglycerol (15-methyl-hexadecanoyl, iso-C17) + L-serine => CMP + H+ + Phosphatidylserine (15-methyl-hexadecanoyl, iso-C17) in the cytosol. isoheptadecanoyl-CDPdiacylglycerol-serine O-phosphatidyltransferase (EC 2.7.8.8), no gene assigned. MetaNetX MNXR28683.
- H+ + Phosphatidylserine (15-methyl-hexadecanoyl, iso-C17) => CO2 + Phosphatidylethanolamine (15-methyl-hexadecanoyl, iso-C17) in the cytosol. isoheptadecanoyl-phosphatidylserine decarboxylase (EC 4.1.1.65), no gene assigned. MetaNetX MNXR28689.
- H2O + 1,2-diisoheptadecanoyl-sn-glycerol 3-phosphate (15-methyl-hexadecanoyl, iso-C17) => 1,2-Diisoheptadecanoyl-sn-glycerol + phosphate in the cytosol. isoheptadecanoyl-phosphatidic acid phosphatase (EC 3.1.3.4), no gene assigned. MetaNetX MNXR28695.
- 1,2-Diisoheptadecanoyl-sn-glycerol + ATP => ADP + H+ + 1,2-diisoheptadecanoyl-sn-glycerol 3-phosphate (15-methyl-hexadecanoyl, iso-C17) in the cytosol. isoheptadecanoyl-Diacylglycerol kinase (EC 2.7.1.107), encoded by U1U_RS15905. MetaNetX MNXR28710.
- CTP + Glycerol 3-phosphate + H+ => CDPglycerol + Diphosphate in the cytosol. glycerol-3-phosphate cytidylyltransferase (EC 2.7.7.39), encoded by U1U_RS11015. MetaNetX MNXR99874.
- Glycerol 3-phosphate + NAD+ <=> Dihydroxyacetone phosphate + H+ + NADH in the cytosol. Glycerol-3-Phosphate Dehydrogenase (NAD) (EC 1.1.1.94), encoded by U1U_RS15115. MetaNetX MNXR2438.
- Dihydroxyacetone phosphate + H2O => glycerone + phosphate in the cytosol. Alkaline Phosphatase (EC 3.1.3.1), encoded by U1U_RS07515. MetaNetX MNXR662.
- Glycerol 3-phosphate + NADP+ => Dihydroxyacetone phosphate + H+ + NADPH in the cytosol. glycerol-3-phosphate dehydrogenase (NADP) (EC 1.1.1.94), encoded by U1U_RS15115. Rhea 11099; KEGG R00844; MetaNetX MNXR99877.
- Glycerol 3-phosphate + Ubiquinone-8 => Dihydroxyacetone phosphate + Ubiquinol-8 in the cytosol. glycerol-3-phosphate dehydrogenase (ubiquinone-8) (EC 1.1.99.5), encoded by U1U_RS14270. MetaNetX MNXR69074.
- Glycerol 3-phosphate + Menaquinone 8 => Dihydroxyacetone phosphate + Menaquinol 8 in the cytosol. glycerol-3-phosphate dehydrogenase (menaquinone-8) (EC 1.1.99.5), encoded by U1U_RS14270. MetaNetX MNXR26706.
- 2-Demethylmenaquinone 8 + Glycerol 3-phosphate => 2-Demethylmenaquinol 8 + Dihydroxyacetone phosphate in the cytosol. glycerol-3-phosphate dehydrogenase (demethylmenaquinone-8) (EC 1.1.99.5), encoded by U1U_RS14270. MetaNetX MNXR69075.
- FAD + Glycerol 3-phosphate => Dihydroxyacetone phosphate + FADH2 in the cytosol. glycerol 3 phosphate dehydrogenase FAD irreversible, encoded by U1U_RS14270.
- CDP-1,2-dioctadecanoylglycerol + L-serine => CMP + H+ + phosphatidylserine (dioctadecanoyl, n-C18:0) in the cytosol. Phosphatidylserine syntase (n-C18:0) (EC 2.7.8.8), no gene assigned. MetaNetX MNXR69817.
- H+ + phosphatidylserine (dioctadecanoyl, n-C18:0) => CO2 + phosphatidylethanolamine (dioctadecanoyl, n-C18:0) in the cytosol. Phosphatidylserine decarboxylase (n-C18:0) (EC 4.1.1.65), no gene assigned. MetaNetX MNXR69806.
- 1,2-Dianteisopentadecanoyl-sn-glycerol + UDPglucose <=> H+ + Monoglucosyl-1,2 dianteisopentadecanoylglycerol + UDP in the cytosol. anteisopentadecanoyl-UDP-glucosyltransferase (monoglucosyl), encoded by U1U_RS12775. MetaNetX MNXR80532.
- Monoglucosyl-1,2 dianteisopentadecanoylglycerol + UDPglucose <=> Diglucosyl-1,2 dianteisopentadecanoylglycerol + H+ + UDP in the cytosol. anteisopentadecanoyl-UDP-glucosyltransferase (diglucosyl), encoded by U1U_RS12775. MetaNetX MNXR80523.
- ATP + CoA + Pimelate => AMP + Pimeloyl-CoA + Diphosphate in the cytosol. 6-carboxyhexanoate-CoA ligase (EC 6.2.1.14), no gene assigned. MetaNetX MNXR1141.
- 1,2-Diacyl-sn-glycerol (didodecanoyl, n-C12:0) + ATP => ADP + H+ + 1,2-didodecanoyl-sn-glycerol 3-phosphate in the cytosol. diacylglycerol kinase (n-C12:0) (EC 2.7.1.107), encoded by U1U_RS15905. MetaNetX MNXR94179.
- 1,2-Diacyl-sn-glycerol (ditetradecanoyl, n-C14:0) + ATP => ADP + H+ + 1,2-ditetradecanoyl-sn-glycerol 3-phosphate in the cytosol. diacylglycerol kinase (n-C14:0) (EC 2.7.1.107), encoded by U1U_RS15905. MetaNetX MNXR94180.
- 1,2-Diacyl-sn-glycerol (ditetradec-7-enoyl, n-C14:1) + ATP => ADP + H+ + 1,2-ditetradec-7-enoyl-sn-glycerol 3-phosphate in the cytosol. diacylglycerol kinase (n-C14:1) (EC 2.7.1.107), encoded by U1U_RS15905. MetaNetX MNXR94181.
- 1,2-Diacyl-sn-glycerol (dihexadecanoyl, n-C16:0) + ATP => ADP + H+ + 1,2-dihexadecanoyl-sn-glycerol 3-phosphate in the cytosol. diacylglycerol kinase (n-C16:0) (EC 2.7.1.107), encoded by U1U_RS15905. MetaNetX MNXR82117.
- 1,2-Diacyl-sn-glycerol (dihexadec-9-enoyl, n-C16:1) + ATP => ADP + H+ + 1,2-dihexadec-9-enoyl-sn-glycerol 3-phosphate in the cytosol. diacylglycerol kinase (n-C16:1) (EC 2.7.1.107), encoded by U1U_RS15905. MetaNetX MNXR94182.
- 1,2-Diacyl-sn-glycerol (dioctadec-11-enoyl, n-C18:1) + ATP => ADP + H+ + 1,2-dioctadec-11-enoyl-sn-glycerol 3-phosphate in the cytosol. diacylglycerol kinase (n-C18:1) (EC 2.7.1.107), encoded by U1U_RS15905. MetaNetX MNXR94184.
- sn-Glycero-3-phosphocholine + H2O => Choline + Glycerol 3-phosphate + H+ in the cytosol. Glycerophosphodiester Phosphodiesterase (Glycerophosphocholine) (EC 3.1.4.2, 3.1.4.46), encoded by (U1U_RS13275 or U1U_RS08110) or (U1U_RS16605 or U1U_RS09015 or U1U_RS12500). Rhea 16064; KEGG R01030; MetaNetX MNXR100410.
- 1,2-Dianteisopentadecanoyl-sn-glycerol + ATP => ADP + H+ + 1,2-dianteisopentadecanoyl-sn-glycerol 3-phosphate (12-methyl-tetradecanoyl, anteiso-C15) in the cytosol. anteisopentadecanoyl-Diacylglycerol kinase (EC 2.7.1.107), encoded by U1U_RS15905. MetaNetX MNXR28714.
- 1,2-Diisohexadecanoyl-sn-glycerol + ATP => ADP + H+ + 1,2-diisohexadecanoyl-sn-glycerol 3-phosphate (14-methyl-pentadecanoyl, iso-C16) in the cytosol. isohexadecanoyl-Diacylglycerol kinase (EC 2.7.1.107), encoded by U1U_RS15905. MetaNetX MNXR28715.
- 1,2-Diisopentadecanoyl-sn-glycerol + ATP => ADP + H+ + 1,2-diisopentadecanoyl-sn-glycerol 3-phosphate (13-methyl-tetradecanoyl, iso-C15) in the cytosol. isopentadecanoyl-Diacylglycerol kinase (EC 2.7.1.107), encoded by U1U_RS15905. MetaNetX MNXR28713.
- 1,2-Diisotetradecanoyl-sn-glycerol + ATP => ADP + H+ + 1,2-diisotetradecanoyl-sn-glycerol 3-phosphate (12-methyl-tridecanoyl, iso-C14) in the cytosol. isotetradecanoyl-Diacylglycerol kinase (EC 2.7.1.107), encoded by U1U_RS15905. MetaNetX MNXR28712.
- 1-Acyl-sn-glycero-3-phosphoethanolamine (n-C12:0) + H2O => laurate + sn-Glycero-3-phosphoethanolamine + H+ in the cytosol. Lysophospholipase L1 (2-acylglycerophosphoethanolamine, n-C12:0) (EC 3.1.1.5), encoded by U1U_RS14275 or U1U_RS16815. MetaNetX MNXR94194.
- sn-Glycero-3-phosphoethanolamine + H2O => Ethanolamine + Glycerol 3-phosphate + H+ in the cytosol. Glycerophosphodiester phosphodiesterase (Glycerophosphoethanolamine) (EC 3.1.4.46), encoded by (U1U_RS13275 or U1U_RS08110) or (U1U_RS12500 or U1U_RS09015 or U1U_RS16605). MetaNetX MNXR2803.
- 1-Acyl-sn-glycero-3-phosphoethanolamine (n-C14:0) + H2O => sn-Glycero-3-phosphoethanolamine + H+ + tetradecanoate (n-C14:0) in the cytosol. Lysophospholipase L1 (2-acylglycerophosphoethanolamine, n-C14:0) (EC 3.1.1.5), encoded by U1U_RS16815 or U1U_RS14275. MetaNetX MNXR3277.
- 1-Acyl-sn-glycero-3-phosphoethanolamine (n-C14:1) + H2O => sn-Glycero-3-phosphoethanolamine + H+ + tetradecenoate (n-C14:1) in the cytosol. Lysophospholipase L1 (2-acylglycerophosphoethanolamine, n-C14:1) (EC 3.1.1.5), encoded by U1U_RS16815 or U1U_RS14275. MetaNetX MNXR94195.
- 1-Acyl-sn-glycero-3-phosphoethanolamine (n-C16:0) + H2O => sn-Glycero-3-phosphoethanolamine + H+ + Hexadecanoate (n-C16:0) in the cytosol. Lysophospholipase L1 (2-acylglycerophosphoethanolamine, n-C16:0) (EC 3.1.1.5), encoded by U1U_RS14275 or U1U_RS16815. MetaNetX MNXR3279.
- 1-Acyl-sn-glycero-3-phosphoethanolamine (n-C16:1) + H2O => sn-Glycero-3-phosphoethanolamine + H+ + Hexadecenoate (n-C16:1) in the cytosol. Lysophospholipase L1 (2-acylglycerophosphoethanolamine, n-C16:1) (EC 3.1.1.5), encoded by U1U_RS14275 or U1U_RS16815. MetaNetX MNXR94196.
- 1-Acyl-sn-glycero-3-phosphoethanolamine (n-C18:0) + H2O => sn-Glycero-3-phosphoethanolamine + H+ + octadecanoate (n-C18:0) in the cytosol. Lysophospholipase L1 (2-acylglycerophosphoethanolamine, n-C18:0) (EC 3.1.1.5), encoded by U1U_RS16815 or U1U_RS14275. MetaNetX MNXR80382.
- 1-Acyl-sn-glycero-3-phosphoethanolamine (n-C18:1) + H2O => sn-Glycero-3-phosphoethanolamine + H+ + octadecenoate (n-C18:1) in the cytosol. Lysophospholipase L1 (2-acylglycerophosphoethanolamine, n-C18:1) (EC 3.1.1.5), encoded by U1U_RS16815 or U1U_RS14275. MetaNetX MNXR80383.
- 1-Acyl-sn-glycero-3-phosphoglycerol (n-C12:0) + H2O => laurate + Glycerophosphoglycerol + H+ in the cytosol. Lysophospholipase L1 (2-acylglycerophosphoglycerol, n-C12:0) (EC 3.1.1.5), encoded by U1U_RS16815 or U1U_RS14275. MetaNetX MNXR94197.
- Glycerophosphoglycerol + H2O => Glycerol 3-phosphate + Glycerol + H+ in the cytosol. Glycerophosphodiester phosphodiesterase (Glycerophosphoglycerol) (EC 3.1.4.46), encoded by (U1U_RS13275 or U1U_RS08110) or (U1U_RS16605 or U1U_RS12500 or U1U_RS09015). MetaNetX MNXR69183.
- 1-Acyl-sn-glycero-3-phosphoglycerol (n-C14:0) + H2O => Glycerophosphoglycerol + H+ + tetradecanoate (n-C14:0) in the cytosol. Lysophospholipase L1 (2-acylglycerophosphoglycerol, n-C14:0) (EC 3.1.1.5), encoded by U1U_RS16815 or U1U_RS14275. MetaNetX MNXR94198.
- 1-Acyl-sn-glycero-3-phosphoglycerol (n-C14:1) + H2O => Glycerophosphoglycerol + H+ + tetradecenoate (n-C14:1) in the cytosol. Lysophospholipase L1 (2-acylglycerophosphoglycerol, n-C14:1) (EC 3.1.1.5), encoded by U1U_RS14275 or U1U_RS16815. MetaNetX MNXR94199.
- 1-Acyl-sn-glycero-3-phosphoglycerol (n-C16:0) + H2O => Glycerophosphoglycerol + H+ + Hexadecanoate (n-C16:0) in the cytosol. Lysophospholipase L1 (2-acylglycerophosphoglycerol, n-C16:0) (EC 3.1.1.5), encoded by U1U_RS14275 or U1U_RS16815. MetaNetX MNXR94200.
- 1-Acyl-sn-glycero-3-phosphoglycerol (n-C16:1) + H2O => Glycerophosphoglycerol + H+ + Hexadecenoate (n-C16:1) in the cytosol. Lysophospholipase L1 (2-acylglycerophosphoglycerol, n-C16:1) (EC 3.1.1.5), encoded by U1U_RS16815 or U1U_RS14275. MetaNetX MNXR94201.
- 1-Acyl-sn-glycero-3-phosphoglycerol (n-C18:0) + H2O => Glycerophosphoglycerol + H+ + octadecanoate (n-C18:0) in the cytosol. Lysophospholipase L1 (2-acylglycerophosphoglycerol, n-C18:0) (EC 3.1.1.5), encoded by U1U_RS16815 or U1U_RS14275. MetaNetX MNXR94202.
- 1-Acyl-sn-glycero-3-phosphoglycerol (n-C18:1) + H2O => Glycerophosphoglycerol + H+ + octadecenoate (n-C18:1) in the cytosol. Lysophospholipase L1 (2-acylglycerophosphoglycerol, n-C18:1) (EC 3.1.1.5), encoded by U1U_RS14275 or U1U_RS16815. MetaNetX MNXR69346.
- 2-dodecanoyl-sn-glycerol 3-phosphate + H2O => laurate + Glycerol 3-phosphate + 2 H+ in the cytosol. Lysophospholipase L2 (2-acylglycerophosphotidate, n-C12:0) (EC 3.1.1.5), encoded by U1U_RS16815 or U1U_RS14275. MetaNetX MNXR69347.
- 2-tetradecanoyl-sn-glycerol 3-phosphate + H2O => Glycerol 3-phosphate + 2 H+ + tetradecanoate (n-C14:0) in the cytosol. Lysophospholipase L2 (2-acylglycerophosphotidate, n-C14:0) (EC 3.1.1.5), encoded by U1U_RS14275 or U1U_RS16815. MetaNetX MNXR69348.
- 2-tetradec-7-enoyl-sn-glycerol 3-phosphate + H2O => Glycerol 3-phosphate + 2 H+ + tetradecenoate (n-C14:1) in the cytosol. Lysophospholipase L2 (2-acylglycerophosphotidate, n-C14:1) (EC 3.1.1.5), encoded by U1U_RS14275 or U1U_RS16815. MetaNetX MNXR69349.
- 2-hexadecanoyl-sn-glycerol 3-phosphate + H2O => Glycerol 3-phosphate + 2 H+ + Hexadecanoate (n-C16:0) in the cytosol. Lysophospholipase L2 (2-acylglycerophosphotidate, n-C16:0) (EC 3.1.1.5), encoded by U1U_RS14275 or U1U_RS16815. MetaNetX MNXR83224.
- 2-hexadec-9-enoyl-sn-glycerol 3-phosphate + H2O => Glycerol 3-phosphate + 2 H+ + Hexadecenoate (n-C16:1) in the cytosol. Lysophospholipase L2 (2-acylglycerophosphotidate, n-C16:1) (EC 3.1.1.5), encoded by U1U_RS14275 or U1U_RS16815. MetaNetX MNXR80385.
- 2-octadecanoyl-sn-glycerol 3-phosphate + H2O => Glycerol 3-phosphate + 2 H+ + octadecanoate (n-C18:0) in the cytosol. Lysophospholipase L2 (2-acylglycerophosphotidate, n-C18:0) (EC 3.1.1.5), encoded by U1U_RS16815 or U1U_RS14275. MetaNetX MNXR83225.
- 2-octadec-11-enoyl-sn-glycerol 3-phosphate + H2O => Glycerol 3-phosphate + 2 H+ + octadecenoate (n-C18:1) in the cytosol. Lysophospholipase L2 (2-acylglycerophosphotidate, n-C18:1) (EC 3.1.1.5), encoded by U1U_RS14275 or U1U_RS16815. MetaNetX MNXR69352.
- 2-Acyl-sn-glycero-3-phosphoethanolamine (n-C12:0) + H2O => laurate + sn-Glycero-3-phosphoethanolamine + H+ in the cytosol. Lysophospholipase L2 (2-acylglycerophosphoethanolamine, n-C12:0) (EC 3.1.1.5), encoded by U1U_RS16815 or U1U_RS14275. MetaNetX MNXR94217.
- 2-Acyl-sn-glycero-3-phosphoethanolamine (n-C14:0) + H2O => sn-Glycero-3-phosphoethanolamine + H+ + tetradecanoate (n-C14:0) in the cytosol. Lysophospholipase L2 (2-acylglycerophosphoethanolamine, n-C14:0) (EC 3.1.1.5), encoded by U1U_RS16815 or U1U_RS14275. MetaNetX MNXR3312.
- 2-Acyl-sn-glycero-3-phosphoethanolamine (n-C14:1) + H2O => sn-Glycero-3-phosphoethanolamine + H+ + tetradecenoate (n-C14:1) in the cytosol. Lysophospholipase L2 (2-acylglycerophosphoethanolamine, n-C14:1) (EC 3.1.1.5), encoded by U1U_RS16815 or U1U_RS14275. MetaNetX MNXR94218.
- 2-Acyl-sn-glycero-3-phosphoethanolamine (n-C16:0) + H2O => sn-Glycero-3-phosphoethanolamine + H+ + Hexadecanoate (n-C16:0) in the cytosol. Lysophospholipase L2 (2-acylglycerophosphoethanolamine, n-C16:0) (EC 3.1.1.5), encoded by U1U_RS14275 or U1U_RS16815. MetaNetX MNXR69370.
- 2-Acyl-sn-glycero-3-phosphoethanolamine (n-C16:1) + H2O => sn-Glycero-3-phosphoethanolamine + H+ + Hexadecenoate (n-C16:1) in the cytosol. Lysophospholipase L2 (2-acylglycerophosphoethanolamine, n-C16:1) (EC 3.1.1.5), encoded by U1U_RS16815 or U1U_RS14275. MetaNetX MNXR94219.
- 2-Acyl-sn-glycero-3-phosphoethanolamine (n-C18:0) + H2O => sn-Glycero-3-phosphoethanolamine + H+ + octadecanoate (n-C18:0) in the cytosol. Lysophospholipase L2 (2-acylglycerophosphoethanolamine, n-C18:0) (EC 3.1.1.5), encoded by U1U_RS14275 or U1U_RS16815. MetaNetX MNXR69371.
- 2-Acyl-sn-glycero-3-phosphoethanolamine (n-C18:1) + H2O => sn-Glycero-3-phosphoethanolamine + H+ + octadecenoate (n-C18:1) in the cytosol. Lysophospholipase L2 (2-acylglycerophosphoethanolamine, n-C18:1) (EC 3.1.1.5), encoded by U1U_RS16815 or U1U_RS14275. MetaNetX MNXR94220.
- 2-Acyl-sn-glycero-3-phosphoglycerol (n-C12:0) + H2O => laurate + Glycerophosphoglycerol + H+ in the cytosol. Lysophospholipase L2 (2-acylglycerophosphoglycerol, n-C12:0) (EC 3.1.1.5), encoded by U1U_RS16815 or U1U_RS14275. MetaNetX MNXR94221.
- 2-Acyl-sn-glycero-3-phosphoglycerol (n-C14:0) + H2O => Glycerophosphoglycerol + H+ + tetradecanoate (n-C14:0) in the cytosol. Lysophospholipase L2 (2-acylglycerophosphoglycerol, n-C14:0) (EC 3.1.1.5), encoded by U1U_RS16815 or U1U_RS14275. MetaNetX MNXR94222.
- 2-Acyl-sn-glycero-3-phosphoglycerol (n-C14:1) + H2O => Glycerophosphoglycerol + H+ + tetradecenoate (n-C14:1) in the cytosol. Lysophospholipase L2 (2-acylglycerophosphoglycerol, n-C14:1) (EC 3.1.1.5), encoded by U1U_RS16815 or U1U_RS14275. MetaNetX MNXR94223.
- 2-Acyl-sn-glycero-3-phosphoglycerol (n-C16:0) + H2O => Glycerophosphoglycerol + H+ + Hexadecanoate (n-C16:0) in the cytosol. Lysophospholipase L2 (2-acylglycerophosphoglycerol, n-C16:0) (EC 3.1.1.5), encoded by U1U_RS16815 or U1U_RS14275. MetaNetX MNXR94224.
- 2-Acyl-sn-glycero-3-phosphoglycerol (n-C16:1) + H2O => Glycerophosphoglycerol + H+ + Hexadecenoate (n-C16:1) in the cytosol. Lysophospholipase L2 (2-acylglycerophosphoglycerol, n-C16:1) (EC 3.1.1.5), encoded by U1U_RS14275 or U1U_RS16815. MetaNetX MNXR94225.
- 2-Acyl-sn-glycero-3-phosphoglycerol (n-C18:0) + H2O => Glycerophosphoglycerol + H+ + octadecanoate (n-C18:0) in the cytosol. Lysophospholipase L2 (2-acylglycerophosphoglycerol, n-C18:0) (EC 3.1.1.5), encoded by U1U_RS14275 or U1U_RS16815. MetaNetX MNXR94226.
- 2-Acyl-sn-glycero-3-phosphoglycerol (n-C18:1) + H2O => Glycerophosphoglycerol + H+ + octadecenoate (n-C18:1) in the cytosol. Lysophospholipase L2 (2-acylglycerophosphoglycerol, n-C18:1) (EC 3.1.1.5), encoded by U1U_RS16815 or U1U_RS14275. MetaNetX MNXR94227.